NT5076 (franciscozorrilla/melanie_screen_GEMs): Nitrogen metabolism
Organism: an organism or community that the file does not name
10 reactions and 9 genes.
The model file names no subsystems; reactions are grouped by the subsystem or pathway that their identifiers have in BiGG, VMH, KEGG or MetaCyc, so a group may be only a fragment of its pathway.

- Allantoin + H2O -> Allantoate + H+ in the cytosol. Allantoinase (EC 3.5.2.5), encoded by NZ_AAXA02000008_1_32 or NZ_AAXA02000015_1_204.
- ATP + CO2 + Ammonium <-> ADP + Carbamoyl phosphate + 2 H+ in the cytosol. Carbamate kinase (EC 2.7.2.2), encoded by NZ_AAXA02000015_1_198.
- CO2 + 5,10-Methylenetetrahydrofolate + NADH + Ammonium -> Glycine + NAD+ + 5,6,7,8-Tetrahydrofolate in the cytosol. GLYCL 2 (EC 2.1.2.10), encoded by NZ_AAXA02000014_1_364.
- H+ + NADH + 2 Nitric oxide -> H2O + Nitrous oxide + NAD+ in the cytosol. NADH:flavorubredoxin oxidoreductase (EC 1.7.1.14), encoded by NZ_AAXA02000005_1_14 or NZ_AAXA02000012_1_53.
- H+ + Nitrous oxide + NADH -> H2O + NAD+ + Nitrogen in the cytosol. Nitrous oxide reductase (nadh) (EC 1.7.99.6), no gene assigned.
- 16 ATP + 16 H2O + 4 Ferredoxin (reduced form 4:2) + Nitrogen -> 16 ADP + 6 H+ + H2 + 2 Ammonium + 16 Phosphate + 4 Ferredoxin (oxidized form 4:2) in the cytosol. Nitrogenase, encoded by NZ_AAXA02000013_1_246 and NZ_AAXA02000013_1_247.
- Ubiquinol-8 [cytosol] + Nitrate [periplasm] -> Ubiquinone-8 [cytosol] + H2O [periplasm] + Nitrite [periplasm]. Nitrate reductase (Ubiquinol-8), no gene assigned.
- 3 Ubiquinol-8 [cytosol] + 2 H+ [periplasm] + Nitrite [periplasm] -> 3 Ubiquinone-8 [cytosol] + 2 H2O [periplasm] + Ammonium [periplasm]. Nitrite Reductase (Ubiquinole-8, periplasm), no gene assigned.
- 2 H+ + 2 Nitric oxide + 2 Rubredoxin reduced -> H2O + Nitrous oxide + 2 Rubredoxin oxidized in the cytosol. Nitric oxide reductase (rubredoxin), encoded by NZ_AAXA02000012_1_53 or (NZ_AAXA02000005_1_14 and NZ_AAXA02000012_1_53).
- 2 H+ + H2O + (-)-Ureidoglycolate -> CO2 + Glyoxylate + 2 Ammonium in the cytosol. Ureidoglycolate hydrolase (EC 3.5.3.19), encoded by NZ_AAXA02000006_1_20.

Genes: NZ_AAXA02000008_1_32, NZ_AAXA02000015_1_204, NZ_AAXA02000015_1_198, NZ_AAXA02000014_1_364, NZ_AAXA02000005_1_14, NZ_AAXA02000012_1_53, NZ_AAXA02000013_1_246, NZ_AAXA02000013_1_247, NZ_AAXA02000006_1_20